lactate biosynthesis (archaea) in an organism or community that the file does not name
Subsystem of Oscillatoria-nigro-viridis (paromita98/RECONSTRUCTION-OF-GENOME-SCALE-METABOLIC-MODEL), a genome-scale metabolic model of an organism or community that the file does not name. It holds 3 reactions and 4 genes.

1. Pyruvaldehyde:NAD+ oxidoreductase, EC 1.2.1.22
   H2O + NAD + 2-Oxopropanal => 2 H+ + Pyruvate + NADH  (cytosol)
   Genes: NC_019729_1_153372_151996 or NC_019729_1_3263747_3262245 or NC_019729_1_976207_977715
   KEGG R00203; MetaNetX MNXR106430

2. L-Fuculose-1-phosphate lactaldehyde-lyase, EC 4.1.2.17
   L-Fuculose1-phosphate <=> Glycerone-phosphate + L-Lactaldehyde  (cytosol)
   Genes: NC_019729_1_4736478_4737215
   KEGG R02262; MetaNetX MNXR99470

3. (S)-lactaldehyde:NAD+ oxidoreductase, EC 1.2.1.21
   H2O + NAD + L-Lactaldehyde => 2 H+ + NADH + L-Lactate  (cytosol)
   Genes: NC_019729_1_153372_151996 or NC_019729_1_3263747_3262245 or NC_019729_1_976207_977715
   KEGG R01446; MetaNetX MNXR101018